Vitamin A metabolism in Acinetobacter lwoffii TG19636
Subsystem of AGORA2 Acinetobacter lwoffii TG19636, a genome-scale metabolic model of Acinetobacter lwoffii TG19636, version 2.01. It holds 4 reactions and 16 genes.

1. Retinol Dehydrogenase (All-Trans) (RDH1), EC 1.1.1.1, 1.1.1.105
   Nicotinamide adenine dinucleotide + All-trans-Retinol <-> proton + Nicotinamide adenine dinucleotide - reduced + All-trans-Retinal  (cytosol)
   Genes: WP_004278811.1 or B799_RS0105125 or B799_RS0101340 or B799_RS0117065 or WP_004281959.1 or WP_004281843.1 or PYW33_RS03875 [WP_004280629.1] or B799_RS0101015 or B799_RS0107035 or WP_005222137.1 or WP_004281844.1 or B799_RS0114510 or PYW33_RS15375 [WP_004281840.1]

2. Retinol Isomerase (11-Cis) (RETI1), EC 5.2.1.7
   All-trans-Retinol <-> 11-cis-retinol  (cytosol)
   Genes: tpiA [WP_004281100.1]

3. Long-Chain-Alcohol O-Fatty-Acyltransferase (HMR_6671), EC 2.3.1.75, 2.3.1.76, 2.3.1.135
   Palmitoyl-CoA (n-C16:0CoA) + 11-cis-retinol <-> 11-Cis-Retinyl-Palmitate + Coenzyme A  (cytosol)
   Genes: WP_005103170.1 or B799_RS0110470

4. Acyl-CoA:retinol O-acyltransferase (RTNLAT)
   Acyl coenzyme A + All-trans-Retinol <-> Retinyl Ester + Coenzyme A + proton  (cytosol)
   Genes: B799_RS0110470 or WP_005103170.1